AGORA2 Enterococcus faecalis B84847: Methionine and cysteine metabolism
Organism: Enterococcus faecalis B84847
12 reactions and 17 genes.

1. S-adenosylhomocysteine nucleosidase reversible (AHCYSNS_r), EC 3.2.2.9
   S-Adenosyl-L-homocysteine + H2O <=> Adenine + S-Ribosyl-L-homocysteine  (cytosol)
   Genes: Q9A_RS10290 and Q9A_RS10290

2. S-ribosylhomocysteine cleavage enzyme (RHCCE), EC 4.4.1.21
   S-Ribosyl-L-homocysteine => 4,5-dihydroxy-2,3-pentanedione + L-homocysteine  (cytosol)
   Genes: Q9A_RS04390

3. Cystathionine Beta-Synthase (CYSTS), EC 4.2.1.22
   L-homocysteine + L-serine => L-cystathionine + H2O  (cytosol)
   Genes: 1151190.3.1566_8.peg or 1151190.3.516_5.peg

4. Cystathionine G-Lyase (CYSTGL), EC 4.4.1.1
   L-cystathionine + H2O => 2-Oxobutanoate + L-cysteine + Ammonium  (cytosol)
   Genes: Q9A_RS11470

5. Cysteine Desulfhydrase (CYSDS), EC 4.4.1.1
   L-cysteine + H2O => Hydrogen sulfide + Ammonium + Pyruvate  (cytosol)
   Genes: Q9A_RS11470 or (Q9A_RS14700 or Q9A_RS16370)

6. cysteine synthase (CYSS), EC 2.5.1.47
   O-Acetyl-L-serine + Hydrogen sulfide => Acetate + L-cysteine + H+  (cytosol)
   Genes: 1151190.3.1566_8.peg or 1151190.3.516_5.peg

7. cysteine synthase (Thiosulfate) (CYSS3r), EC 2.5.1.47
   O-Acetyl-L-serine + Reduced thioredoxin + thiosulfate(2-) <=> Acetate + L-cysteine + H+ + Sulfite + Oxidized thioredoxin  (cytosol)
   Genes: Q9A_RS06055

8. L-methionine-S-oxide reductase, reversible (METSOXR1r), EC 1.8.4.13, 1.8.4.14
   L-Methionine Sulfoxide + Reduced thioredoxin <=> H2O + L-methionine + Oxidized thioredoxin  (cytosol)
   Genes: Q9A_RS06545

9. Methionine Adenosyltransferase (METAT), EC 2.5.1.6
   ATP + H2O + L-methionine => S-Adenosyl-L-methionine + phosphate + Diphosphate  (cytosol)
   Genes: Q9A_RS13370

10. cystathionine b-lyase (CYSTL), EC 4.4.1.8
   L-cystathionine + H2O => L-homocysteine + Ammonium + Pyruvate  (cytosol)
   Genes: 1151190.3.2550_18.peg

11. Serine acetyltransferase (EC 2.3.1.30) (SERATi)
   Acetyl-CoA + L-serine => O-Acetyl-L-serine + CoA  (cytosol)
   Genes: 1151190.3.135_3.peg or 1151190.3.2642_1.peg

12. L-Serine Ammonia-Lyase Ec:4.3.1.17 (r0060)
   L-serine => Ammonium + Pyruvate  (cytosol)
   Genes: (Q9A_RS10410 or Q9A_RS17070) and (Q9A_RS17075 or Q9A_RS10415)